KBase model GCF_001021025.1: Histidine metabolism
Organism: Corynebacterium epidermidicanis
15 reactions and 18 genes.
The model file names no subsystems; reactions are grouped by the subsystem or pathway that their identifiers have in BiGG, VMH, KEGG or MetaCyc, so a group may be only a fragment of its pathway.

1. 5-Amino-2-oxopentanoate:2-oxoglutarate aminotransferase (rxn02320_c0), EC 2.6.1.9
   2-Oxoglutarate + L-histidinol-phosphate <=> L-Glutamate + imidazole acetol-phosphate  (cytosol)
   Genes: CEPID_RS07840 and CEPID_RS08885

2. N-Formimino-L-glutamate formiminohydrolase (rxn01639_c0), EC 3.5.3.8
   L-Glutamate + Formamide => H2O + N-Formimino-L-glutamate  (cytosol)
   Genes: CEPID_RS08800

3. 1-(5-phospho-D-ribosyl)-ATP:diphosphate phospho-alpha-D-ribosyl-transferase (rxn00789_c0), EC 2.4.2.17
   ATP + PRPP => PPi + H+ + Phosphoribosyl-ATP  (cytosol)
   Genes: CEPID_RS06220

4. Phosphoribosyl-ATP pyrophosphohydrolase (rxn02834_c0), EC 3.6.1.31
   H2O + Phosphoribosyl-ATP => PPi + 2 H+ + Phosphoribosyl-AMP  (cytosol)
   Genes: CEPID_RS07800 and CEPID_RS06225

5. 1-(5-phospho-D-ribosyl)-AMP 1,6-hydrolase (rxn02835_c0), EC 3.5.4.19
   H2O + Phosphoribosyl-AMP <=> phosphoribosylformiminoaicar-phosphate  (cytosol)
   Genes: CEPID_RS07800 and CEPID_RS06225

6. N-(5'-Phospho-D-ribosylformimino)-5-amino-1- (5''-phospho-D-ribosyl)-4-imidazolecarboxamide ketol-isomerase (rxn03175_c0), EC 5.3.1.16
   H+ + phosphoribosylformiminoaicar-phosphate <=> phosphoribulosylformimino-AICAR-phosphate  (cytosol)
   Genes: CEPID_RS07815

7. Imidazole-glycerol-3-phosphate synthase (rxn03135_c0), EC 2.4.2.-, 4.1.3.-, 4.3.2.10
   L-Glutamine + phosphoribulosylformimino-AICAR-phosphate => L-Glutamate + 2 H+ + D-erythro-imidazol-glycerol-phosphate + AICAR  (cytosol)
   Genes: CEPID_RS07805 and CEPID_RS07820

8. D-erythro-1-(Imidazol-4-yl)glycerol 3-phosphate hydro-lyase (rxn02473_c0), EC 4.2.1.19
   D-erythro-imidazol-glycerol-phosphate => H2O + imidazole acetol-phosphate  (cytosol)
   Genes: CEPID_RS07835

9. L-Histidinol-phosphate phosphohydrolase (rxn02160_c0), EC 3.1.3.15
   H2O + L-histidinol-phosphate => Phosphate + L-Histidinol  (cytosol)
   Genes: CEPID_RS03350

10. L-Histidinol:NAD+ oxidoreductase (rxn02159_c0), EC 1.1.1.23
   NAD + L-Histidinol <=> NADH + H+ + L-Histidinal  (cytosol)
   Genes: CEPID_RS07845

11. L-Histidinal:NAD+ oxidoreductase (rxn00863_c0), EC 1.1.1.23
   H2O + NAD + L-Histidinal => NADH + 2 H+ + L-Histidine  (cytosol)
   Genes: CEPID_RS07845

12. L-histidine ammonia-lyase (urocanate-forming) (rxn00867_c0), EC 4.3.1.3
   L-Histidine => NH3 + Urocanate  (cytosol)
   Genes: CEPID_RS08820

13. 4,5-Dihydro-4-oxo-5-imidazolepropanoate hydro-lyase (rxn02085_c0), EC 4.2.1.49
   H+ + 4-Imidazolone-5-propanoate <=> H2O + Urocanate  (cytosol)
   Genes: CEPID_RS08810

14. 4-imidazolone-5-propanoate amidohydrolase (rxn01642_c0), EC 3.5.2.7
   H2O + H+ + 4-Imidazolone-5-propanoate => N-Formimino-L-glutamate  (cytosol)
   Genes: CEPID_RS08815

15. Imidazole acetaldehyde:NAD+ oxidoreductase (rxn02853_c0), EC 1.2.1.3
   H2O + NAD + Imidazole acetaldehyde => NADH + 2 H+ + 4-Imidazoleacetate  (cytosol)
   Genes: CEPID_RS08900 and CEPID_RS01445 and CEPID_RS12060

Genes: CEPID_RS07840, CEPID_RS08885, CEPID_RS08820, CEPID_RS06220, CEPID_RS03350, CEPID_RS07845, CEPID_RS07800, CEPID_RS06225, CEPID_RS07815, CEPID_RS08815, CEPID_RS07805, CEPID_RS07820, CEPID_RS08900, CEPID_RS01445, CEPID_RS12060, CEPID_RS08800, CEPID_RS08810, CEPID_RS07835